De Novo Triacylglycerol Biosynthesis TG(a-25:0/20:0/i-18:0) (PW164835)

Organism: Bos taurus
Category: Metabolic
Propagated by homology from PW039923

Reactions among these elements:
1. Dihydroxyacetone phosphate + NADH => Glycerol 3-phosphate + NAD; enzyme: Glycerol-3-phosphate dehydrogenase [NAD(+)], cytoplasmic (GPD1)
2. Anteisopentacosanoyl-CoA + Glycerol 3-phosphate => Coenzyme A + LysoPA(a-25:0/0:0); enzyme: Glycerol-3-phosphate acyltransferase (GNPAT)
3. LysoPA(a-25:0/0:0) + Eicosanoyl-CoA => Coenzyme A + PA(a-25:0/20:0); enzyme: 1-Acyl-sn-glycerol-3-phosphate acyltransferase
4. PA(a-25:0/20:0) + Water => DG(a-25:0/20:0/0:0) + Phosphate; enzyme: Phosphatidate phosphatase
5. DG(a-25:0/20:0/0:0) + Isooctadecanoyl-CoA => TG(a-25:0/20:0/i-18:0) + Coenzyme A; enzyme: Diacylglycerol O-acyltransferase

Proteins:
Glycerol-3-phosphate dehydrogenase [NAD(+)], cytoplasmic (GPD1, Q5EA88)

Metabolites:
Anteisopentacosanoyl-CoA; Coenzyme A; DG(a-25:0/20:0/0:0); Dihydroxyacetone phosphate; Eicosanoyl-CoA; Glycerol 3-phosphate; Hydrogen Ion; Isooctadecanoyl-CoA; LysoPA(a-25:0/0:0); NAD; NADH; PA(a-25:0/20:0); Phosphate; TG(a-25:0/20:0/i-18:0); Water

Summary:
A triglyceride (TG, triacylglycerol, TAG, or triacylglyceride) is an ester derived from glycerol and three fatty acids. Triglycerides are the main constituents of body fat in humans and other animals, as well as vegetable fat. They are also present in the blood to enable the bidirectional transference of adipose fat and blood glucose from the liver, and are a major component of human skin oils. (Wikipedia) De novo biosynthesis of triglycerides is also known as the phosphatidic acid pathway, and it is mainly associated with the liver and adipose tissue. All membrane-localized enzymes are coloured dark green in the image. First, dihydroxyacetone phosphate (or glycerone phosphate) from glycolysis is used by the cytosolic enzyme glycerol-3-phosphate dehydrogenase [NAD(+)] to synthesize sn-glycerol 3-phosphate. Second, the mitochondrial outer membrane enzyme glycerol-3-phosphate acyltransferase esterifies an acyl-group to the sn-1 position of sn-glycerol 3-phosphate to form 1-acyl-sn-glycerol 3-phosphate (lysophosphatidic acid or LPA). The next three steps are localized to the endoplasmic reticulum membrane. The enzyme 1-acyl-sn-glycerol-3-phosphate acyltransferase converts LPA into phosphatidic acid (1,2-diacyl-sn-glycerol 3-phosphate) by esterifying an acyl-group to the sn-2 position of the glycerol backbone. Next, magnesium-dependent phosphatidate phosphatase catalyzes the conversion of phosphatidic acid into diacylglycerol. Last, the enzyme diacylglycerol O-acyltransferase synthesizes triacylglycerol from diacylglycerol and a fatty acyl-CoA.